Cell Envelope Biosynthesis in an organism or community that the file does not name
Subsystem of SRR9275282.asm1 (Gibbons-Lab/2021_microbiome_course_data), a genome-scale metabolic model of an organism or community that the file does not name. It holds 43 reactions and 34 genes.
The model file names no subsystems; reactions are grouped by the subsystem or pathway that their identifiers have in BiGG, VMH, KEGG or MetaCyc, so a group may be only a fragment of its pathway.

reaction | equation | compartment | EC | gene rule | PMID
3-hydroxyacyl-[acyl-carrier-protein] dehydratase (n-C8:0) | (R)-3-Hydroxyoctanoyl-[acyl-carrier protein] => H2O + Trans-Oct-2-enoyl-[acyl-carrier protein] | cytosol | 2.3.1.-, 2.3.1.85, 2.3.1.86, 4.2.1.58, 4.2.1.59, 4.2.1.61 | k141_203_89 | -
Enoyl-[acyl-carrier-protein] reductase (NADH) (n-C8:0) | H+ + NADH + Trans-Oct-2-enoyl-[acyl-carrier protein] => NAD+ + Octanoyl-ACP (n-C8:0ACP) | cytosol | 2.3.1.- | k141_101_60 | -
Fatty-acyl-ACP hydrolase | H2O + Octanoyl-ACP (n-C8:0ACP) => Acyl carrier protein + H+ + Octanoate (n-C8:0) | cytosol | 3.1.2.21 | - | -
Acyl-[acyl-carrier-protein] synthetase  (n-C14:1) | Acyl carrier protein + ATP + Tetradecenoate (n-C14:1) => AMP + Diphosphate + Cis-tetradec-7-enoyl-[acyl-carrier protein] (n-C14:1) | cytosol | 6.2.1.20 | k141_107_141 or k141_107_163 or k141_244_26 or (k141_107_163 and k141_270_72) | -
Acyl-[acyl-carrier-protein] synthetase  (n-C16:1) | Acyl carrier protein + ATP + Hexadecenoate (n-C16:1) => AMP + Cis-hexadec-9-enoyl-[acyl-carrier protein] (n-C16:1) + Diphosphate | cytosol | - | k141_107_141 or k141_107_163 or k141_244_26 or (k141_107_163 and k141_270_72) | -
Acyl-[acyl-carrier-protein] synthetase  (n-C12:0) | Acyl carrier protein + ATP + Dodecanoate (n-C12:0) => AMP + Dodecanoyl-ACP (n-C12:0ACP) + Diphosphate | cytosol | 6.2.1. | k141_107_141 or k141_107_163 or k141_244_26 or (k141_107_163 and k141_270_72) | -
Acyl-[acyl-carrier-protein] synthetase  (n-C8:0) | Acyl carrier protein + ATP + Octanoate (n-C8:0) => AMP + Octanoyl-ACP (n-C8:0ACP) + Diphosphate | cytosol | 6.2.1. | k141_107_141 or k141_107_163 or k141_244_26 or (k141_107_163 and k141_270_72) | -
D-alanine-D-alanine ligase (reversible) | 2 D-Alanine + ATP <=> ADP + D-Alanyl-D-alanine + H+ + Phosphate | cytosol | 6.3.2.4 | k141_191_87 | -
UDP-N-acetylmuramoyl-L-alanyl-D-glutamyl-meso-2,6-diaminopimeloyl-D-alanyl-D-alanine synthetase | D-Alanyl-D-alanine + ATP + UDP-N-acetylmuramoyl-L-alanyl-D-gamma-glutamyl-meso-2,6-diaminopimelate => ADP + H+ + Phosphate + UDP-N-acetylmuramoyl-L-alanyl-D-glutamyl-meso-2,6-diaminopimeloyl-D-alanyl-D-alanine | cytosol | 6.3.2.10 | k141_191_54 | -
Phospho-N-acetylmuramoyl-pentapeptide-transferase (meso-2,6-diaminopimelate) | Undecaprenyl phosphate + UDP-N-acetylmuramoyl-L-alanyl-D-glutamyl-meso-2,6-diaminopimeloyl-D-alanyl-D-alanine => Undecaprenyl-diphospho-N-acetylmuramoyl-L-alanyl-D-glutamyl-meso-2,6-diaminopimeloyl-D-alanyl-D-alanine + UMP | cytosol | 2.7.8.13 | k141_53_25 | -
UDP-N-acetylglucosamine-N-acetylmuramyl-(pentapeptide)pyrophosphoryl-undecaprenol N-acetylglucosamine transferase | UDP-N-acetyl-D-glucosamine + Undecaprenyl-diphospho-N-acetylmuramoyl-L-alanyl-D-glutamyl-meso-2,6-diaminopimeloyl-D-alanyl-D-alanine => H+ + Undecaprenyl-diphospho-N-acetylmuramoyl-(N-acetylglucosamine)-L-ala-D-glu-meso-2,6-diaminopimeloyl-D-ala-D-ala + UDP | cytosol | 2.4.1.227 | k141_53_28 | -
Fatty-acid-CoA ligase (decanoate transport via vectoral Co-A coupling) | ATP [cytosol] + CoA [cytosol] + Decanoate (n-C10:0) [periplasm] + H+ [periplasm] => AMP [cytosol] + Decanoyl-CoA (n-C10:0CoA) [cytosol] + H+ [cytosol] + Diphosphate [cytosol] | several | - | k141_190_4 or k141_270_72 or k141_276_10 or k141_64_75 | -
Fatty-acid-CoA thioesterase (decanoate) | Decanoyl-CoA (n-C10:0CoA) + H2O => CoA + Decanoate (n-C10:0) + H+ | cytosol | 3.1.2.2 | - | -
Fatty-acid-CoA ligase (dodecanoate transport via vectoral Co-A coupling) | ATP [cytosol] + CoA [cytosol] + Dodecanoate (n-C12:0) [periplasm] + H+ [periplasm] => AMP [cytosol] + Dodecanoyl-CoA (n-C12:0CoA) [cytosol] + H+ [cytosol] + Diphosphate [cytosol] | several | - | k141_190_4 or k141_270_72 or k141_276_10 or k141_64_75 | -
Fatty-acid-CoA thioesterase (dodecanoate) | Dodecanoyl-CoA (n-C12:0CoA) + H2O => CoA + Dodecanoate (n-C12:0) + H+ | cytosol | 3.1.2.2 | - | -
Fatty-acid-CoA ligase (tetradecanoate transport via vectoral Co-A coupling) | ATP [cytosol] + CoA [cytosol] + H+ [periplasm] + Tetradecanoate (n-C14:0) [periplasm] => AMP [cytosol] + H+ [cytosol] + Diphosphate [cytosol] + Tetradecanoyl-CoA (n-C14:0CoA) [cytosol] | several | - | k141_190_4 or k141_270_72 or k141_276_10 or k141_64_75 | -
Fatty-acid-CoA thioesterase (tetradecanoate) | H2O + Tetradecanoyl-CoA (n-C14:0CoA) => CoA + H+ + Tetradecanoate (n-C14:0) | cytosol | 3.1.2.2 | - | -
Fatty-acid-CoA ligase (tetradecenoate transport via vectoral Co-A coupling) | ATP [cytosol] + CoA [cytosol] + H+ [periplasm] + Tetradecenoate (n-C14:1) [periplasm] => AMP [cytosol] + H+ [cytosol] + Diphosphate [cytosol] + Tetradecenoyl-CoA (n-C14:1CoA) [cytosol] | several | - | k141_190_4 or k141_270_72 or k141_276_10 or k141_64_75 | -
Fatty-acid-CoA thioesterase (tetradecenoate) | H2O + Tetradecenoyl-CoA (n-C14:1CoA) => CoA + H+ + Tetradecenoate (n-C14:1) | cytosol | - | - | -
Fatty-acid-CoA ligase (hexadecanoate transport via vectoral Co-A coupling) | ATP [cytosol] + CoA [cytosol] + H+ [periplasm] + Hexadecanoate (n-C16:0) [periplasm] => AMP [cytosol] + H+ [cytosol] + Palmitoyl-CoA (n-C16:0CoA) [cytosol] + Diphosphate [cytosol] | several | - | k141_190_4 or k141_270_72 or k141_276_10 or k141_64_75 | -
Fatty-acid-CoA thioesterase (hexadecanoate) | H2O + Palmitoyl-CoA (n-C16:0CoA) => CoA + H+ + Hexadecanoate (n-C16:0) | cytosol | 3.1.2.2, 3.1.2.22 | - | -
Fatty-acid-CoA ligase (hexadecenoate transport via vectoral Co-A coupling) | ATP [cytosol] + CoA [cytosol] + H+ [periplasm] + Hexadecenoate (n-C16:1) [periplasm] => AMP [cytosol] + H+ [cytosol] + Hexadecenoyl-CoA (n-C16:1CoA) [cytosol] + Diphosphate [cytosol] | several | - | k141_190_4 or k141_270_72 or k141_276_10 or k141_64_75 | -
Fatty-acid-CoA thioesterase (hexadecenoate) | H2O + Hexadecenoyl-CoA (n-C16:1CoA) => CoA + H+ + Hexadecenoate (n-C16:1) | cytosol | - | - | -
Fatty-acid-CoA ligase (octadecanoate transport via vectoral Co-A coupling) | ATP [cytosol] + CoA [cytosol] + H+ [periplasm] + Octadecanoate (n-C18:0) [periplasm] => AMP [cytosol] + H+ [cytosol] + Diphosphate [cytosol] + Stearoyl-CoA (n-C18:0CoA) [cytosol] | several | - | k141_190_4 or k141_270_72 or k141_276_10 or k141_64_75 | -
Fatty-acid-CoA ligase (octadecenoate transport via vectoral Co-A coupling) | ATP [cytosol] + CoA [cytosol] + H+ [periplasm] + Octadecenoate (n-C18:1) [periplasm] => AMP [cytosol] + H+ [cytosol] + Octadecenoyl-CoA (n-C18:1CoA) [cytosol] + Diphosphate [cytosol] | several | - | k141_190_4 or k141_270_72 or k141_276_10 or k141_64_75 | -
Fatty-acid-CoA thioesterase (octadecenoate) | H2O + Octadecenoyl-CoA (n-C18:1CoA) => CoA + H+ + Octadecenoate (n-C18:1) | cytosol | - | - | -
Fatty-acid-CoA ligase (hexanoate transport via vectoral Co-A coupling) | ATP [cytosol] + CoA [cytosol] + H+ [periplasm] + Hexanoate (n-C6:0) [periplasm] => AMP [cytosol] + H+ [cytosol] + Hexanoyl-CoA (n-C6:0CoA) [cytosol] + Diphosphate [cytosol] | several | - | k141_190_4 or k141_270_72 or k141_276_10 or k141_64_75 | -
Fatty-acid-CoA ligase (octanoate transport via vectoral Co-A coupling) | ATP [cytosol] + CoA [cytosol] + H+ [periplasm] + Octanoate (n-C8:0) [periplasm] => AMP [cytosol] + H+ [cytosol] + Octanoyl-CoA (n-C8:0CoA) [cytosol] + Diphosphate [cytosol] | several | - | k141_190_4 or k141_270_72 or k141_276_10 or k141_64_75 | -
Glucosamine-1-phosphate N-acetyltransferase | Acetyl-CoA + D-Glucosamine 1-phosphate => N-Acetyl-D-glucosamine 1-phosphate + CoA + H+ | cytosol | 2.3.1.157, 2.3.1.4 | k141_153_123 or k141_270_56 | -
UDP-N-acetylglucosamine diphosphorylase | N-Acetyl-D-glucosamine 1-phosphate + H+ + UTP => Diphosphate + UDP-N-acetyl-D-glucosamine | cytosol | 2.7.7.23 | k141_153_123 or k141_270_56 | -
UDP-N-acetylglucosamine 1-carboxyvinyltransferase | Phosphoenolpyruvate + UDP-N-acetyl-D-glucosamine => Phosphate + UDP-N-acetyl-3-O-(1-carboxyvinyl)-D-glucosamine | cytosol | 2.5.1.7 | k141_159_32 | -
UDP-N-acetylenolpyruvoylglucosamine reductase | H+ + NADPH + UDP-N-acetyl-3-O-(1-carboxyvinyl)-D-glucosamine => NADP+ + UDP-N-acetylmuramate | cytosol | 1.3.1.98 | k141_183_14 | -
UDP-N-acetylmuramoyl-L-alanine synthetase | L-Alanine + ATP + UDP-N-acetylmuramate => ADP + H+ + Phosphate + UDP-N-acetylmuramoyl-L-alanine | cytosol | 6.3.2.8 | k141_53_26 or k141_53_29 | -
UDP-N-acetylmuramoyl-L-alanyl-D-glutamate synthetase | ATP + D-Glutamate + UDP-N-acetylmuramoyl-L-alanine => ADP + H+ + Phosphate + UDP-N-acetylmuramoyl-L-alanyl-D-glutamate | cytosol | 6.3.2.9 | k141_53_26 | -
UDP-N-acetylmuramoyl-L-alanyl-D-glutamyl-meso-2,6-diaminopimelate synthetase | Meso-2,6-Diaminoheptanedioate + ATP + UDP-N-acetylmuramoyl-L-alanyl-D-glutamate => ADP + H+ + Phosphate + UDP-N-acetylmuramoyl-L-alanyl-D-gamma-glutamyl-meso-2,6-diaminopimelate | cytosol | 6.3.2.13 | k141_53_24 | -
UTP-glucose-1-phosphate uridylyltransferase (irreversible) | D-Glucose 1-phosphate + H+ + UTP => Diphosphate + UDPglucose | cytosol | 2.7.7.64, 2.7.7.9 | k141_244_114 or k141_282_67 | -
Glutamine-fructose-6-phosphate transaminase | D-Fructose 6-phosphate + L-Glutamine => D-Glucosamine 6-phosphate + L-Glutamate | cytosol | 2.6.1.16 | k141_244_164 | -
Phosphoglucosamine mutase | D-Glucosamine 1-phosphate <=> D-Glucosamine 6-phosphate | cytosol | 5.4.2.10 | k141_166_37 or k141_218_13 | -
Glutamate racemase | D-Glutamate <=> L-Glutamate | cytosol | 5.1.1.3 | k141_107_15 | -
Mannose-1-phosphate guanylyltransferase (GDP) | GDP + H+ + D-Mannose 1-phosphate => GDP-D-mannose + Phosphate | cytosol | 2.7.7.22 | k141_108_17 or k141_23_63 or k141_244_112 or k141_2_35 or k141_30_83 | -
Myo-inositol 1-phosphatase | H2O + 1D-myo-Inositol 1-phosphate => Myo-Inositol + Phosphate | cytosol | 3.1.3.25 | k141_42_26 or k141_49_94 | -
Undecaprenyl-diphosphatase | H2O + Undecaprenyl diphosphate => H+ + Phosphate + Undecaprenyl phosphate | cytosol | - | k141_107_284 | -
Undecaprenyl-diphosphatase (periplasm) | H2O + Undecaprenyl diphosphate => H+ + Phosphate + Undecaprenyl phosphate | extracellular space | - | k141_107_284 | -